Streptococcus_ratti_FA-1_=_DSM_20564_SEED_model (opencobra/COBRA.papers): Lysine biosynthesis
Organism: Streptococcus ratti
7 reactions and 4 genes.
The model file names no subsystems; reactions are grouped by the subsystem or pathway that their identifiers have in BiGG, VMH, KEGG or MetaCyc, so a group may be only a fragment of its pathway.

- 2-Oxoglutarate + N-acetyl-LL-2,6-diaminopimelate ⇌ L-Glutamate + L-2-Acetamido-6-oxopimelate in the cytosol_0. Acetyl-L,L-diaminopimelate aminotransferase (EC 2.6.1.-), encoded by SRA_RS01925.
- H2O + Acetyl-CoA + tetrahydrodipicolinate ⇌ CoA + L-2-Acetamido-6-oxopimelate in the cytosol_0. Acetyl-CoA:L-2,3,4,5-tetrahydrodipicolinate N2-acetyltransferase (EC 2.3.1.89), encoded by SRA_RS07945.
- H2O + N-acetyl-LL-2,6-diaminopimelate ⇌ Acetate + LL-2,6-Diaminopimelate in the cytosol_0. N6-Acetyl-LL-2,6-diaminoheptanedioate amidohydrolase (EC 3.5.1.47), encoded by SRA_RS07940.
- L-2-Amino-6-oxopimelate → H2O + H+ + tetrahydrodipicolinate in the cytosol_0. rxn03012 (EC 3.5.99.-), encoded by unknown gene.
- H+ + meso-2,6-Diaminopimelate → CO2 + L-Lysine in the cytosol_0. meso 2 6 diaminoheptanedioate carboxy lyase L lysine forming (EC 4.1.1.20), encoded by SRA_RS02085.
- meso-2,6-Diaminopimelate + UDP-N-acetylmuramoyl-L-alanyl-D-glutamate + ATP → ADP + H+ + UDP-N-acetylmuramoyl-L-alanyl-D-gamma-glutamyl-meso-2-6-diaminopimelate + Phosphate in the cytosol_0. UDP N acetylmuramoyl L alanyl D glutamate L meso 2 6 diaminoheptanedioate gamma ligase ADP forming (EC 6.3.2.13), encoded by unknown gene.
- Ala-Ala + ATP + UDP-N-acetylmuramoyl-L-alanyl-D-gamma-glutamyl-meso-2-6-diaminopimelate → H+ + ADP + UDP-N-acetylmuramoyl-L-alanyl-D-glutamyl-6-carboxy-L-lysyl-D-alanyl- D-alanine + Phosphate in the cytosol_0. UDP N acetylmuramoyl L alanyl D glutamyl meso 2 6 diaminoheptanedioate D alanyl D alanine ligaseADP forming (EC 6.3.2.10, 6.3.2.15), encoded by unknown gene.

Genes: SRA_RS01925, SRA_RS07945, SRA_RS07940, SRA_RS02085